One subsystem of AGORA2 Streptococcus mutans N29, a genome-scale metabolic model of Streptococcus mutans N29, version 2.01: 10 reactions and 15 genes.

- H2O + Lactose 6-phosphate <-> 6-Phospho-D-galactose + D-glucose in the cytosol. 6-phospho-beta-galactosidase (EC 3.2.1.85), no gene assigned.
- H2O + Lactose 6-phosphate <-> 6-Phospho-D-galactose + beta D-glucose in the cytosol. 6-phospho-beta-galactosidase (EC 3.2.1.85), encoded by WP_002263058.1 or SMU56_RS04080.
- 6-Phospho-D-galactose <-> D-Tagatose 6-phosphate in the cytosol. galactose-6-phosphate isomerase (EC 5.3.1.26), encoded by SMU56_RS04035 or SMU56_RS04040.
- 2-Dehydro-3-deoxy-D-galactonate 6-phosphate <-> Glyceraldehyde 3-phosphate + Pyruvate in the cytosol. 2-dehydro-3-deoxy-6-phosphogalactonate aldolase (EC 4.1.2.21), encoded by SMU56_RS07670 or WP_002281107.1.
- D-Tagatose 1,6-biphosphate <-> Dihydroxyacetone phosphate + Glyceraldehyde 3-phosphate in the cytosol. Tagatose-bisphosphate aldolase (EC 4.1.2.40), encoded by SMU56_RS04050.
- ATP + D-Galactose -> ADP + D-galactopyranose 1-phosphate + H+ in the cytosol. Galactokinase (EC 2.7.1.6), encoded by WP_002266722.1 or SMU56_RS02190.
- D-galactopyranose 1-phosphate + H+ + UTP <-> Diphosphate + UDP-D-galactose(2-) in the cytosol. Galactose-1-Phosphate Uridylyltransferase (EC 2.7.7.10, 2.7.7.64), encoded by WP_002267855.1 or SMU56_RS02185.
- UDPglucose <-> UDP-D-galactose(2-) in the cytosol. UDPglucose 4-Epimerase (EC 5.1.3.2), encoded by SMU56_RS02180 or SMU56_RS06620.
- D-galactopyranose 1-phosphate + UDPglucose <-> D-Glucose 1-phosphate + UDP-D-galactose(2-) in the cytosol. UDPglucose-Hexose-1-Phosphate Uridylyltransferase (EC 2.7.7.12), no gene assigned.
- D-Glucose 1-phosphate + H+ + UTP <-> Diphosphate + UDPglucose in the cytosol. UTP-Glucose-1-Phosphate Uridylyltransferase (EC 2.7.7.9), encoded by SMU56_RS03900 or galU [WP_002262524.1].

Subsystem: Galactose metabolism